One subsystem of SRR9274620.asm1 (Gibbons-Lab/2021_microbiome_course_data), a genome-scale metabolic model of an organism or community that the file does not name: 12 reactions and 11 genes.
The model file names no subsystems; reactions are grouped by the subsystem or pathway that their identifiers have in BiGG, VMH, KEGG or MetaCyc, so a group may be only a fragment of its pathway.

- AMP + Inorganic triphosphate ⇌ ADP + Diphosphate in the cytosol. Adenylate kinase (Inorganic triphosphate) (EC 2.7.4.3), encoded by k141_37_611.
- AMP + Inorganic triphosphate ⇌ ADP + Diphosphate in the cytosol. Adenylate kinase (Inorganic triphosphate), encoded by k141_37_611.
- 5-amino-1-(5-phospho-D-ribosyl)imidazole + ATP + Bicarbonate → 5-amino-1-(5-phospho-D-ribosyl)imidazole-4-carboxylate + ADP + H+ + Phosphate in the cytosol. NCAIR synthetase and NCAIR mutase, encoded by k141_37_444 and k141_37_445.
- L-Aspartate + Carbamoyl phosphate → N-Carbamoyl-L-aspartate + H+ + Phosphate in the cytosol. Aspartate carbamoyltransferase, encoded by k141_37_120.
- CMP + H2O + H+ → Ammonium + UMP in the cytosol. CMP deaminase (EC 3.5.4.12), encoded by k141_37_545.
- ATP + Ammonium + UTP → ADP + CTP + 2 H+ + Phosphate in the cytosol. CTP synthase  NH3 (EC 6.3.4.2), encoded by k141_37_173.
- (S)-Dihydroorotate + NAD+ → H+ + NADH + Orotate in the cytosol. Dihydoorotic acid dehydrogenase NAD, encoded by k141_37_115.
- Deoxyuridine + Phosphate ⇌ 2-Deoxy-D-ribose 1-phosphate + Uracil in the cytosol. Deoxyuridine phosphorylase, no gene assigned.
- ATP + L-Glutamate + TRNA (Glu) → AMP + L-Glutamyl-tRNA(Glu) + Diphosphate in the cytosol. Glutamyl-tRNA synthetase, encoded by k141_37_778.
- 5-Methylcytosine + H2O + H+ → Ammonium + Thymine in the cytosol. 5-Methylcytosine aminohydrolase (EC 3.5.4.1), encoded by k141_3_45.
- DTTP + NAD+ ⇌ DTDP + NADP+ + H+ in the cytosol. NAD kinase dTTP, encoded by k141_34_426.
- Cytidine + ITP → CMP + IDP + H+ in the cytosol. ITP cytidine 5'-phosphotransferase, encoded by k141_37_65.

Subsystem: Nucleotide Metabolism